Cardiolipin Biosynthesis CL(i-16:0/i-16:0/22:0/a-25:0) (PW467073)

Organism: Homo sapiens
Category: Metabolic

Reactions among these elements:
1. Dihydroxyacetone phosphate + NADH => Glycerol 3-phosphate + NAD; catalyst: Glycerol-3-phosphate dehydrogenase [NAD(+)], cytoplasmic (GPD1)

Proteins:
Glycerol-3-phosphate dehydrogenase [NAD(+)], cytoplasmic (GPD1, P21695); 1-Acyl-sn-glycerol-3-phosphate acyltransferase epsilon (AGPAT5, Q9NUQ2); Phosphatidate cytidylyltransferase 2 (CDS2, O95674); CDP-diacylglycerol--glycerol-3-phosphate 3-phosphatidyltransferase, mitochondrial (PGS1, Q32NB8); Phosphatidylglycerophosphatase and protein-tyrosine phosphatase 1 (PTPMT1, Q8WUK0); Cardiolipin synthase (CRLS1, Q9UJA2); Glycerol-3-phosphate acyltransferase

Genes in the diagram:
GPAM

Metabolites:
CDP-DG(i-16:0/i-16:0); Coenzyme A; Cytidine monophosphate; Cytidine triphosphate; Dihydroxyacetone phosphate; Glycerol 3-phosphate; Hydrogen Ion; Isohexadecanoyl-CoA; NAD; NADH; PG(16:0/16:0); Phosphate; Pyrophosphate; Water

Summary:
Cardiolipin (CL) is an important component of the inner mitochondrial membrane where it constitutes about 20% of the total lipid composition. It is essential for the optimal function of numerous enzymes that are involved in mitochondrial energy metabolism (Wikipedia). Cardiolipin biosynthesis occurs mainly in the mitochondria, but there also exists an alternative synthesis route for CDP-diacylglycerol that takes place in the endoplasmic reticulum. This second route may supplement this pathway. All membrane-localized enzymes are coloured dark green in the image. First, dihydroxyacetone phosphate (or glycerone phosphate) from glycolysis is used by the cytosolic enzyme glycerol-3-phosphate dehydrogenase [NAD(+)] to synthesize sn-glycerol 3-phosphate. Second, the mitochondrial outer membrane enzyme glycerol-3-phosphate acyltransferase esterifies an acyl-group to the sn-1 position of sn-glycerol 3-phosphate to form 1-acyl-sn-glycerol 3-phosphate (lysophosphatidic acid or LPA). Third, the enzyme 1-acyl-sn-glycerol-3-phosphate acyltransferase converts LPA into phosphatidic acid (PA or 1,2-diacyl-sn-glycerol 3-phosphate) by esterifying an acyl-group to the sn-2 position of the glycerol backbone. PA is then transferred to the inner mitochondrial membrane to continue cardiolipin synthesis. Fourth, magnesium-dependent phosphatidate cytidylyltransferase catalyzes the conversion of PA into CDP-diacylglycerol. Fifth, CDP-diacylglycerol--glycerol-3-phosphate 3-phosphatidyltransferase synthesizes phosphatidylglycerophosphate (PGP). Sixth, phosphatidylglycerophosphatase and protein-tyrosine phosphatase dephosphorylates PGP to form phosphatidylglycerol (PG). Last, cardiolipin synthase catalyzes the synthesis of cardiolipin by transferring a phosphatidyl group from a second CDP-diacylglycerol to PG. It requires a divalent metal cation cofactor.

References:
PMID 16678169, PMID 21173190, PMID 22409430, PMID 16460752